Pathway: Biosynthesis of cofactors - Colwellia sp. MT41 (part 1 of 2)
KEGG pathway com01240
Organism: Colwellia sp. MT41 (Prokaryotes > Bacteria > other Gammaproteobacteria > Colwellia)
Genes are placed on KEGG's reference pathway by orthology. The organism may not use every step.
Class: Pathway map

[Heme biosynthesis, plants and bacteria, glutamate => heme (module M00121, complete in this genome)]
1. L-Glutamate => L-Glutamyl-tRNA(Glu). tRNA(Glu) + L-Glutamate + ATP <=> L-Glutamyl-tRNA(Glu) + Diphosphate + AMP (R05578, EC 6.1.1.17). Catalysed by glutamyl-tRNA synthetase: CMT41_06675.
2. L-Glutamyl-tRNA(Glu) => (S)-4-Amino-5-oxopentanoate. L-Glutamyl-tRNA(Glu) + NADPH + H+ <=> (S)-4-Amino-5-oxopentanoate + tRNA(Glu) + NADP+ (R04109, EC 1.2.1.70). Catalysed by glutamyl-tRNA reductase: hemA (CMT41_12115).
3. (S)-4-Amino-5-oxopentanoate => 5-Aminolevulinate. 5-Aminolevulinate <=> (S)-4-Amino-5-oxopentanoate (R02272, EC 5.4.3.8). Catalysed by glutamate-1-semialdehyde 2,1-aminomutase: CMT41_16280.
4. 5-Aminolevulinate => Porphobilinogen. 2 5-Aminolevulinate <=> Porphobilinogen + 2 H2O (R00036, EC 4.2.1.24). Catalysed by porphobilinogen synthase: CMT41_00815.
5. Porphobilinogen => Hydroxymethylbilane. 4 Porphobilinogen + H2O <=> Hydroxymethylbilane + 4 Ammonia (R00084, EC 2.5.1.61). Catalysed by hydroxymethylbilane synthase: CMT41_00330.
6. Hydroxymethylbilane => Uroporphyrinogen III. Hydroxymethylbilane <=> Uroporphyrinogen III + H2O (R03165, EC 4.2.1.75). Catalysed by uroporphyrinogen-III synthase: CMT41_00325.
7. Uroporphyrinogen III => Coproporphyrinogen III. Uroporphyrinogen III <=> Coproporphyrinogen III + 4 CO2 (R03197, EC 4.1.1.37). Catalysed by uroporphyrinogen decarboxylase: hemE (CMT41_01905).
8. Coproporphyrinogen III => Protoporphyrinogen IX. Coproporphyrinogen III + Oxygen <=> Protoporphyrinogen IX + 2 CO2 + 2 H2O (R03220, EC 1.3.3.3). Catalysed by coproporphyrinogen III oxidase: CMT41_13825. Alternatively: Coproporphyrinogen III + 2 S-Adenosyl-L-methionine <=> Protoporphyrinogen IX + 2 CO2 + 2 L-Methionine + 2 5'-Deoxyadenosine (R06895, EC 1.3.98.3). Catalysed by oxygen-independent coproporphyrinogen III oxidase: CMT41_17220.
9. Protoporphyrinogen IX => Protoporphyrin. Protoporphyrinogen IX + 3 Acceptor <=> Protoporphyrin + 3 Reduced acceptor (R12605, EC 1.3.99.-). Catalysed by protoporphyrinogen IX oxidase: CMT41_16265.
10. Protoporphyrin => Heme. Protoporphyrin + Fe2+ <=> Heme + 2 H+ (R00310, EC 4.98.1.1). Catalysed by protoporphyrin/coproporphyrin ferrochelatase: hemH (CMT41_03980).

[Riboflavin biosynthesis, plants and bacteria, GTP => riboflavin/FMN/FAD (module M00125, complete in this genome)]
1. GTP => 2,5-Diamino-6-(5-phospho-D-ribosylamino)pyrimidin-4(3H)-one. GTP + 4 H2O <=> Formate + 2,5-Diamino-6-(5-phospho-D-ribosylamino)pyrimidin-4(3H)-one + 2 Orthophosphate (R00425, EC 3.5.4.25). Catalysed by GTP cyclohydrolase II: CMT41_05250; 3,4-dihydroxy 2-butanone 4-phosphate synthase / GTP cyclohydrolase II: CMT41_02880.
2. 2,5-Diamino-6-(5-phospho-D-ribosylamino)pyrimidin-4(3H)-one => 5-Amino-6-(5'-phosphoribosylamino)uracil. 2,5-Diamino-6-(5-phospho-D-ribosylamino)pyrimidin-4(3H)-one + H2O <=> 5-Amino-6-(5'-phosphoribosylamino)uracil + Ammonia (R03459, EC 3.5.4.26). Catalysed by diaminohydroxyphosphoribosylaminopyrimidine deaminase / 5-amino-6-(5-phosphoribosylamino)uracil reductase: ribD (CMT41_02870).
3. 5-Amino-6-(5'-phosphoribosylamino)uracil => 5-Amino-6-(5'-phospho-D-ribitylamino)uracil. 5-Amino-6-(5'-phospho-D-ribitylamino)uracil + NADP+ <=> 5-Amino-6-(5'-phosphoribosylamino)uracil + NADPH + H+ (R03458, EC 1.1.1.193). Catalysed by diaminohydroxyphosphoribosylaminopyrimidine deaminase / 5-amino-6-(5-phosphoribosylamino)uracil reductase: ribD.
4. 5-Amino-6-(5'-phospho-D-ribitylamino)uracil => 5-Amino-6-(1-D-ribitylamino)uracil. 5-Amino-6-(5'-phospho-D-ribitylamino)uracil + H2O <=> 5-Amino-6-(1-D-ribitylamino)uracil + Orthophosphate (R07280, EC 3.1.3.104). Catalysed by FMN hydrolase / 5-amino-6-(5-phospho-D-ribitylamino)uracil phosphatase: CMT41_00355.
5. New starting compound: D-Ribulose 5-phosphate => L-3,4-Dihydroxybutan-2-one 4-phosphate. D-Ribulose 5-phosphate <=> L-3,4-Dihydroxybutan-2-one 4-phosphate + Formate (R07281, EC 4.1.99.12). Catalysed by 3,4-dihydroxy 2-butanone 4-phosphate synthase / GTP cyclohydrolase II: CMT41_02880.
6. 5-Amino-6-(1-D-ribitylamino)uracil + L-3,4-Dihydroxybutan-2-one 4-phosphate => 6,7-Dimethyl-8-(D-ribityl)lumazine. 5-Amino-6-(1-D-ribitylamino)uracil + L-3,4-Dihydroxybutan-2-one 4-phosphate <=> 6,7-Dimethyl-8-(D-ribityl)lumazine + 2 H2O + Orthophosphate (R04457, EC 2.5.1.78). Catalysed by 6,7-dimethyl-8-ribityllumazine synthase: ribH (CMT41_05850).
7. 6,7-Dimethyl-8-(D-ribityl)lumazine => Riboflavin. 2 6,7-Dimethyl-8-(D-ribityl)lumazine <=> Riboflavin + 5-Amino-6-(1-D-ribitylamino)uracil (R00066, EC 2.5.1.9). Catalysed by riboflavin synthase: CMT41_02875.
8. Riboflavin => FMN. ATP + Riboflavin <=> ADP + FMN (R00549, EC 2.7.1.26). Catalysed by riboflavin kinase / FMN adenylyltransferase: CMT41_04730.
9. FMN => FAD. ATP + FMN <=> Diphosphate + FAD (R00161, EC 2.7.7.2). Catalysed by riboflavin kinase / FMN adenylyltransferase: CMT41_04730.

[Ubiquinone biosynthesis, prokaryotes, chorismate (+ polyprenyl-PP) => ubiquinol (module M00117, complete in this genome)]
1. Chorismate <=> 4-Hydroxybenzoate. 4-Hydroxybenzoate + Pyruvate <=> Chorismate (R01302, EC 4.1.3.40). Catalysed by chorismate lyase: CMT41_00510.
2. 4-Hydroxybenzoate + all-trans-Polyprenyl diphosphate => 4-Hydroxy-3-polyprenylbenzoate. all-trans-Polyprenyl diphosphate + 4-Hydroxybenzoate <=> 4-Hydroxy-3-polyprenylbenzoate + Diphosphate (R05000, EC 2.5.1.39). Catalysed by 4-hydroxybenzoate polyprenyltransferase: ubiA (CMT41_00515).
3. 4-Hydroxy-3-polyprenylbenzoate => 2-Polyprenylphenol. 2-Polyprenylphenol + CO2 <=> 4-Hydroxy-3-polyprenylbenzoate (R04985, EC 4.1.1.98). Catalysed by 4-hydroxy-3-polyprenylbenzoate decarboxylase: CMT41_00855; flavin prenyltransferase: CMT41_01730.
4. 2-Polyprenylphenol => 2-Polyprenyl-6-hydroxyphenol. 2-Polyprenylphenol + NADPH + H+ + Oxygen <=> 2-Polyprenyl-6-hydroxyphenol + NADP+ + H2O (R08768, EC 1.14.13.240). Catalysed by 2-polyprenylphenol 6-hydroxylase: CMT41_05035.
5. 2-Polyprenyl-6-hydroxyphenol => 2-Polyprenyl-6-methoxyphenol. 2-Polyprenyl-6-hydroxyphenol + S-Adenosyl-L-methionine <=> 2-Polyprenyl-6-methoxyphenol + S-Adenosyl-L-homocysteine (R08769, EC 2.1.1.222). Catalysed by 2-polyprenyl-6-hydroxyphenyl methylase / 3-demethylubiquinone-9 3-methyltransferase: CMT41_09585.
6. 2-Polyprenyl-6-methoxyphenol => 2-Methoxy-6-all-trans-polyprenyl-1,4-benzoquinol. 2-Polyprenyl-6-methoxyphenol + Oxygen <=> 2-Methoxy-6-all-trans-polyprenyl-1,4-benzoquinol + H2O (R12658, EC 1.14.13.-). Catalysed by 2-octaprenyl-6-methoxyphenol hydroxylase: CMT41_05030.
7. 2-Methoxy-6-all-trans-polyprenyl-1,4-benzoquinol => 5-Methoxy-2-methyl-3-(all-trans-polyprenyl)benzene-1,4-diol. S-Adenosyl-L-methionine + 2-Methoxy-6-all-trans-polyprenyl-1,4-benzoquinol <=> S-Adenosyl-L-homocysteine + 5-Methoxy-2-methyl-3-(all-trans-polyprenyl)benzene-1,4-diol (R09737, EC 2.1.1.201). Catalysed by demethylmenaquinone methyltransferase / 2-methoxy-6-polyprenyl-1,4-benzoquinol methylase: ubiE (CMT41_01350).
8. 5-Methoxy-2-methyl-3-(all-trans-polyprenyl)benzene-1,4-diol => 3-Demethylubiquinol. 5-Methoxy-2-methyl-3-(all-trans-polyprenyl)benzene-1,4-diol + Reduced acceptor + Oxygen <=> 3-Demethylubiquinol + Acceptor + H2O (R12067, EC 1.14.99.60). Catalysed by 3-demethoxyubiquinol 3-hydroxylase: ubiF (CMT41_12200).
9. 3-Demethylubiquinol => Ubiquinol. S-Adenosyl-L-methionine + 3-Demethylubiquinol <=> S-Adenosyl-L-homocysteine + Ubiquinol (R12657, EC 2.1.1.64). Catalysed by 2-polyprenyl-6-hydroxyphenyl methylase / 3-demethylubiquinone-9 3-methyltransferase: CMT41_09585.

[Siroheme biosynthesis, glutamyl-tRNA => siroheme (module M00846, complete in this genome)]
1. L-Glutamyl-tRNA(Glu) => (S)-4-Amino-5-oxopentanoate. Reaction R04109 (hemA), as in step 2 of module M00121.
2. (S)-4-Amino-5-oxopentanoate => 5-Aminolevulinate. Reaction R02272 (CMT41_16280), as in step 3 of module M00121.
3. 5-Aminolevulinate => Porphobilinogen. Reaction R00036 (CMT41_00815), as in step 4 of module M00121.
4. Porphobilinogen => Hydroxymethylbilane. Reaction R00084 (CMT41_00330), as in step 5 of module M00121.
5. Hydroxymethylbilane => Uroporphyrinogen III. Reaction R03165 (CMT41_00325), as in step 6 of module M00121.
6. Uroporphyrinogen III => Precorrin 2. 2 S-Adenosyl-L-methionine + Uroporphyrinogen III <=> 2 S-Adenosyl-L-homocysteine + Precorrin 2 (R03194, EC 2.1.1.107). Catalysed by uroporphyrin-III C-methyltransferase / precorrin-2 dehydrogenase / sirohydrochlorin ferrochelatase: CMT41_02075; uroporphyrin-III C-methyltransferase: CMT41_04490; uroporphyrin-III C-methyltransferase: CMT41_00320.
7. Precorrin 2 => Sirohydrochlorin. Precorrin 2 + NAD+ <=> Sirohydrochlorin + NADH + H+ (R03947, EC 1.3.1.76). Catalysed by uroporphyrin-III C-methyltransferase / precorrin-2 dehydrogenase / sirohydrochlorin ferrochelatase: CMT41_02075.
8. Sirohydrochlorin => Siroheme. Siroheme + 2 H+ <=> Fe2+ + Sirohydrochlorin (R02864, EC 4.99.1.4). Catalysed by uroporphyrin-III C-methyltransferase / precorrin-2 dehydrogenase / sirohydrochlorin ferrochelatase: CMT41_02075.

[Tetrahydrofolate biosynthesis, GTP => THF (module M00126, complete in this genome)]
1. GTP => Formamidopyrimidine nucleoside triphosphate. GTP + H2O <=> Formamidopyrimidine nucleoside triphosphate (R00428, EC 3.5.4.16). Catalysed by GTP cyclohydrolase IA: CMT41_08785; GTP cyclohydrolase IB: CMT41_15725.
2. Formamidopyrimidine nucleoside triphosphate => 2,5-Diaminopyrimidine nucleoside triphosphate. Formamidopyrimidine nucleoside triphosphate + H2O <=> 2,5-Diaminopyrimidine nucleoside triphosphate + Formate (R05046, EC 3.5.4.16). Catalysed by GTP cyclohydrolase IA: CMT41_08785; GTP cyclohydrolase IB: CMT41_15725.
3. 2,5-Diaminopyrimidine nucleoside triphosphate <=> 2,5-Diamino-6-(5'-triphosphoryl-3',4'-trihydroxy-2'-oxopentyl)-amino-4-oxopyrimidine (R05048, EC 3.5.4.16). Catalysed by GTP cyclohydrolase IA: CMT41_08785; GTP cyclohydrolase IB: CMT41_15725.
4. 2,5-Diamino-6-(5'-triphosphoryl-3',4'-trihydroxy-2'-oxopentyl)-amino-4-oxopyrimidine => 7,8-Dihydroneopterin 3'-triphosphate. 7,8-Dihydroneopterin 3'-triphosphate + H2O <=> 2,5-Diamino-6-(5'-triphosphoryl-3',4'-trihydroxy-2'-oxopentyl)-amino-4-oxopyrimidine (R04639, EC 3.5.4.16). Catalysed by GTP cyclohydrolase IA: CMT41_08785; GTP cyclohydrolase IB: CMT41_15725.
5. 7,8-Dihydroneopterin 3'-triphosphate => Dihydroneopterin phosphate. Reaction R04638. No gene is listed for this step.
6. Dihydroneopterin phosphate => 7,8-Dihydroneopterin. Reaction R04621. No gene is listed for this step.
- Alternative to steps 5-6: 7,8-Dihydroneopterin 3'-triphosphate => 7,8-Dihydroneopterin. 7,8-Dihydroneopterin 3'-triphosphate + 3 H2O <=> 7,8-Dihydroneopterin + 3 Orthophosphate (R04620, EC 3.1.3.1). Catalysed by alkaline phosphatase: CMT41_09885, CMT41_13720, CMT41_13725.
7. 7,8-Dihydroneopterin => 6-(Hydroxymethyl)-7,8-dihydropterin. 7,8-Dihydroneopterin <=> Glycolaldehyde + 6-(Hydroxymethyl)-7,8-dihydropterin (R03504, EC 4.1.2.25). Catalysed by 7,8-dihydroneopterin aldolase/epimerase/oxygenase: CMT41_14945.
8. 6-(Hydroxymethyl)-7,8-dihydropterin => 6-Hydroxymethyl-7,8-dihydropterin diphosphate. ATP + 6-(Hydroxymethyl)-7,8-dihydropterin <=> AMP + 6-Hydroxymethyl-7,8-dihydropterin diphosphate (R03503, EC 2.7.6.3). Catalysed by 2-amino-4-hydroxy-6-hydroxymethyldihydropteridine diphosphokinase: CMT41_08800, CMT41_14835, CMT41_14950.
9. From the product of step 7: 6-(Hydroxymethyl)-7,8-dihydropterin => Dihydropteroate. 6-(Hydroxymethyl)-7,8-dihydropterin + 4-Aminobenzoate <=> Dihydropteroate + H2O (R03066, EC 2.5.1.15). Catalysed by dihydropteroate synthase: folP (CMT41_11730).
10. From the product of step 8: 6-Hydroxymethyl-7,8-dihydropterin diphosphate => Dihydropteroate. 6-Hydroxymethyl-7,8-dihydropterin diphosphate + 4-Aminobenzoate <=> Diphosphate + Dihydropteroate (R03067, EC 2.5.1.15). Catalysed by dihydropteroate synthase: folP.
11. Dihydropteroate => Dihydrofolate. ATP + Dihydropteroate + L-Glutamate <=> ADP + Orthophosphate + Dihydrofolate (R02237, EC 6.3.2.12, 6.3.2.17). Catalysed by dihydrofolate synthase / folylpolyglutamate synthase: CMT41_13230.
12. Dihydrofolate <=> Tetrahydrofolate. Tetrahydrofolate + NAD+ <=> Dihydrofolate + NADH + H+ (R00936, EC 1.5.1.3). Catalysed by dihydrofolate reductase: CMT41_15740. Alternatively: Tetrahydrofolate + NADP+ <=> Dihydrofolate + NADPH + H+ (R00939, EC 1.5.1.3). Catalysed by dihydrofolate reductase: CMT41_15740.

[Pyridoxal phosphate biosynthesis, erythrose-4P => pyridoxal-P (module M00124, complete in this genome)]
1. D-Erythrose 4-phosphate <=> 4-Phospho-D-erythronate. D-Erythrose 4-phosphate + NAD+ + H2O <=> 4-Phospho-D-erythronate + NADH + H+ (R01825, EC 1.2.1.72). Catalysed by D-erythrose 4-phosphate dehydrogenase: gapA (CMT41_13490).
2. 4-Phospho-D-erythronate <=> 2-Oxo-3-hydroxy-4-phosphobutanoate. 4-Phospho-D-erythronate + NAD+ <=> 2-Oxo-3-hydroxy-4-phosphobutanoate + NADH + H+ (R04210, EC 1.1.1.290). Catalysed by erythronate-4-phosphate dehydrogenase: CMT41_13255.
3. 2-Oxo-3-hydroxy-4-phosphobutanoate <=> O-Phospho-4-hydroxy-L-threonine. O-Phospho-4-hydroxy-L-threonine + 2-Oxoglutarate <=> 2-Oxo-3-hydroxy-4-phosphobutanoate + L-Glutamate (R05085, EC 2.6.1.52). Catalysed by phosphoserine aminotransferase: CMT41_09575.
4. O-Phospho-4-hydroxy-L-threonine => 2-Amino-3-oxo-4-phosphonooxybutyrate. O-Phospho-4-hydroxy-L-threonine + NAD+ <=> 2-Amino-3-oxo-4-phosphonooxybutyrate + NADH + H+ (R05681, EC 1.1.1.262). Catalysed by 4-hydroxythreonine-4-phosphate dehydrogenase: CMT41_15815.
5. 2-Amino-3-oxo-4-phosphonooxybutyrate => 3-Amino-2-oxopropyl phosphate. 2-Amino-3-oxo-4-phosphonooxybutyrate <=> 3-Amino-2-oxopropyl phosphate + CO2 (R07406, EC 1.1.1.262). Catalysed by 4-hydroxythreonine-4-phosphate dehydrogenase: CMT41_15815.
6. 3-Amino-2-oxopropyl phosphate => Pyridoxine phosphate. 3-Amino-2-oxopropyl phosphate + 1-Deoxy-D-xylulose 5-phosphate <=> Pyridoxine phosphate + Orthophosphate + 2 H2O (R05838, EC 2.6.99.2). Catalysed by pyridoxine 5-phosphate synthase: CMT41_14050.
7. Pyridoxine phosphate => Pyridoxal phosphate. Pyridoxine phosphate + Oxygen <=> Hydrogen peroxide + Pyridoxal phosphate (R00278, EC 1.4.3.5). Catalysed by pyridoxamine 5'-phosphate oxidase: CMT41_04055.

[Pyrimidine ribonucleotide biosynthesis, UMP => UDP/UTP,CDP/CTP (module M00052, complete in this genome)]
1. UMP <=> UDP. ATP + UMP <=> ADP + UDP (R00158, EC 2.7.4.22). Catalysed by uridylate kinase: CMT41_05960.
2. UDP <=> UTP. ATP + UDP <=> ADP + UTP (R00156, EC 2.7.4.6). Catalysed by nucleoside-diphosphate kinase: CMT41_14660.
3. UTP => CTP. ATP + UTP + Ammonia <=> ADP + Orthophosphate + CTP (R00571, EC 6.3.4.2). Catalysed by CTP synthase: pyrG (CMT41_14005). Alternatively: ATP + UTP + L-Glutamine + H2O <=> ADP + Orthophosphate + CTP + L-Glutamate (R00573, EC 6.3.4.2). Catalysed by CTP synthase: pyrG.
4. CTP <=> CDP. ATP + CDP <=> ADP + CTP (R00570, EC 2.7.4.6). Catalysed by nucleoside-diphosphate kinase: CMT41_14660.

[NAD biosynthesis, aspartate => quinolinate => NAD (module M00115, complete in this genome)]
1. L-Aspartate => Iminoaspartate. L-Aspartate + Oxygen <=> Iminoaspartate + Hydrogen peroxide (R00481, EC 1.4.3.16). Catalysed by L-aspartate oxidase: CMT41_14100.
2. Iminoaspartate => Quinolinate. Quinolinate + 2 H2O + Orthophosphate <=> Iminoaspartate + Glycerone phosphate (R04292, EC 2.5.1.72). Catalysed by quinolinate synthase: CMT41_11105.
3. Quinolinate => Nicotinate D-ribonucleotide. Nicotinate D-ribonucleotide + Diphosphate + CO2 <=> Quinolinate + 5-Phospho-alpha-D-ribose 1-diphosphate (R03348, EC 2.4.2.19). Catalysed by nicotinate-nucleotide pyrophosphorylase (carboxylating): CMT41_17190.
4. Nicotinate D-ribonucleotide => Deamino-NAD+. ATP + Nicotinate D-ribonucleotide <=> Diphosphate + Deamino-NAD+ (R03005, EC 2.7.7.18). Catalysed by nicotinate-nucleotide adenylyltransferase: CMT41_11210.
5. Deamino-NAD+ => NAD+. ATP + Deamino-NAD+ + Ammonia <=> AMP + Diphosphate + NAD+ (R00189, EC 6.3.1.5). Catalysed by NAD+ synthase: nadE (CMT41_13680).

[Coenzyme A biosynthesis, pantothenate => CoA (module M00120, complete in this genome)]
1. Pantothenate => D-4'-Phosphopantothenate. ATP + Pantothenate <=> ADP + D-4'-Phosphopantothenate (R03018, EC 2.7.1.33). Catalysed by type III pantothenate kinase: CMT41_16835.
2. D-4'-Phosphopantothenate => (R)-4'-Phosphopantothenoyl-L-cysteine. CTP + D-4'-Phosphopantothenate + L-Cysteine <=> CMP + Diphosphate + (R)-4'-Phosphopantothenoyl-L-cysteine (R04231, EC 6.3.2.5). Catalysed by phosphopantothenoylcysteine decarboxylase / phosphopantothenate---cysteine ligase: CMT41_00895.
3. (R)-4'-Phosphopantothenoyl-L-cysteine => Pantetheine 4'-phosphate. (R)-4'-Phosphopantothenoyl-L-cysteine <=> Pantetheine 4'-phosphate + CO2 (R03269, EC 4.1.1.36). Catalysed by phosphopantothenoylcysteine decarboxylase / phosphopantothenate---cysteine ligase: CMT41_00895.
4. Pantetheine 4'-phosphate => Dephospho-CoA. ATP + Pantetheine 4'-phosphate <=> Diphosphate + Dephospho-CoA (R03035, EC 2.7.7.3). Catalysed by pantetheine-phosphate adenylyltransferase: CMT41_00940.
5. Dephospho-CoA => CoA. ATP + Dephospho-CoA <=> ADP + CoA (R00130, EC 2.7.1.24). Catalysed by dephospho-CoA kinase: coaE (CMT41_15510).

[Biotin biosynthesis, pimeloyl-ACP/CoA => biotin (module M00123, complete in this genome)]
1. Pimeloyl-[acyl-carrier protein] => 8-Amino-7-oxononanoate. Pimeloyl-[acyl-carrier protein] + L-Alanine <=> 8-Amino-7-oxononanoate + Acyl-carrier protein + CO2 (R10124, EC 2.3.1.47). Catalysed by 8-amino-7-oxononanoate synthase: CMT41_09055.
2. New starting compound: Pimeloyl-CoA => 8-Amino-7-oxononanoate. Pimeloyl-CoA + L-Alanine <=> 8-Amino-7-oxononanoate + CoA + CO2 (R03210, EC 2.3.1.47). Catalysed by 8-amino-7-oxononanoate synthase: CMT41_09055.
3. 8-Amino-7-oxononanoate => 7,8-Diaminononanoate. S-Adenosyl-L-methionine + 8-Amino-7-oxononanoate <=> S-Adenosyl-4-methylthio-2-oxobutanoate + 7,8-Diaminononanoate (R03231, EC 2.6.1.62). Catalysed by adenosylmethionine---8-amino-7-oxononanoate aminotransferase: CMT41_09065.
4. 7,8-Diaminononanoate => Dethiobiotin. ATP + 7,8-Diaminononanoate + CO2 <=> ADP + Orthophosphate + Dethiobiotin (R03182, EC 6.3.3.3). Catalysed by dethiobiotin synthetase: CMT41_09045.
5. Dethiobiotin => Biotin. Dethiobiotin + Sulfur donor + 2 S-Adenosyl-L-methionine + 2 e- + 2 H+ <=> Biotin + 2 L-Methionine + 2 5'-Deoxyadenosine (R01078, EC 2.8.1.6). Catalysed by biotin synthase: CMT41_09060.

[Molybdenum cofactor biosynthesis, GTP => molybdenum cofactor (module M00880, complete in this genome)]
1. GTP => (8S)-3',8-Cyclo-7,8-dihydroguanosine 5'-triphosphate. GTP + S-Adenosyl-L-methionine + Reduced acceptor <=> (8S)-3',8-Cyclo-7,8-dihydroguanosine 5'-triphosphate + 5'-Deoxyadenosine + L-Methionine + Acceptor (R09394, EC 4.1.99.22). Catalysed by GTP 3',8-cyclase: moaA (CMT41_16295).
2. (8S)-3',8-Cyclo-7,8-dihydroguanosine 5'-triphosphate => Precursor Z. (8S)-3',8-Cyclo-7,8-dihydroguanosine 5'-triphosphate + H2O <=> Precursor Z + Diphosphate (R11372, EC 4.6.1.17). Catalysed by cyclic pyranopterin monophosphate synthase: moaC (CMT41_16310).
3. Precursor Z => Molybdopterin. Precursor Z + 2 Thiocarboxy-[sulfur-carrier protein] <=> Molybdopterin + 2 Sulfur-carrier protein (R09395, EC 2.8.1.12). Catalysed by molybdopterin synthase catalytic subunit: CMT41_16325.
4. Molybdopterin => Adenylated molybdopterin. ATP + Molybdopterin <=> Diphosphate + Adenylated molybdopterin (R09726, EC 2.7.7.75). Catalysed by molybdopterin adenylyltransferase: CMT41_16305.
5. Adenylated molybdopterin => Molybdoenzyme molybdenum cofactor. Adenylated molybdopterin + Molybdate <=> Molybdoenzyme molybdenum cofactor + AMP + H2O (R09735, EC 2.10.1.1). Catalysed by molybdopterin molybdotransferase: CMT41_16290.

[Adenine ribonucleotide biosynthesis, IMP => ADP,ATP (module M00049, complete in this genome)]
1. IMP => N6-(1,2-Dicarboxyethyl)-AMP. GTP + IMP + L-Aspartate <=> GDP + Orthophosphate + N6-(1,2-Dicarboxyethyl)-AMP (R01135, EC 6.3.4.4). Catalysed by adenylosuccinate synthase: CMT41_01510.
2. N6-(1,2-Dicarboxyethyl)-AMP => AMP. N6-(1,2-Dicarboxyethyl)-AMP <=> Fumarate + AMP (R01083, EC 4.3.2.2). Catalysed by adenylosuccinate lyase: CMT41_07795.
3. AMP => ADP. ATP + AMP <=> 2 ADP (R00127, EC 2.7.4.3). Catalysed by adenylate kinase: CMT41_13590.
4. ADP => ATP. ATP + NDP <=> ADP + Nucleoside triphosphate (R00331, EC 2.7.4.6). Catalysed by nucleoside-diphosphate kinase: CMT41_14660.

[Lipoic acid biosynthesis, plants and bacteria, octanoyl-ACP => dihydrolipoyl-E2/H (module M00881, complete in this genome)]
1. Octanoyl-[acp] => [Lipoyl-carrier protein E2]-N6-octanoyl-L-lysine. Octanoyl-[acp] + Lipoyl-carrier protein E2 <=> [Lipoyl-carrier protein E2]-N6-octanoyl-L-lysine + Acyl-carrier protein (R12427, EC 2.3.1.181). Catalysed by lipoyl(octanoyl) transferase: CMT41_11250.
